2702.438 (emmamglass/bacterialvaginosis_interactions): Terpenoid backbone biosynthesis
Organism: Gardnerella vaginalis
9 reactions and 6 genes.
The model file names no subsystems; reactions are grouped by the subsystem or pathway that their identifiers have in BiGG, VMH, KEGG or MetaCyc, so a group may be only a fragment of its pathway.
The model names genes by KEGG entries, such as tfr:BR63_04245. These are probably homologs, not this organism's own genes.

- 1-Hydroxy-2-methyl-2-butenyl 4-diphosphate + NADH + H+ -> DMAPP + H2O + NAD in the cytosol. (E)-4-hydroxy-3-methylbut-2-en-1-yl diphosphate reductase (EC 1.17.1.2), encoded by tfr:BR63_04245.
- Isopentenyldiphosphate <-> DMAPP in the cytosol. Isopentenylpyrophosphate Isomerase (EC 5.3.3.2), encoded by gvg:HMPREF0421_21151.
- Isopentenyldiphosphate + DMAPP -> PPi + H+ + Geranyldiphosphate in the cytosol. (2E,6E)-farnesyl diphosphate synthetase (EC 2.5.1.1), encoded by gvg:HMPREF0421_20604.
- Geranyldiphosphate + Isopentenyldiphosphate -> Farnesyldiphosphate + PPi + H+ in the cytosol. (2E,6E)-farnesyl diphosphate synthase (EC 2.5.1.10), encoded by gvg:HMPREF0421_20604.
- Isopentenyldiphosphate + Farnesyldiphosphate -> Geranylgeranyl diphosphate + PPi + H+ in the cytosol. Trans,Trans-Farnesyl-Diphosphate:Isopentenyl-Diphosphate Farnesyltranstransferase (EC 2.5.1.29), encoded by gvg:HMPREF0421_20604.
- NADPH + H+ + 1-Hydroxy-2-methyl-2-butenyl 4-diphosphate -> H2O + NADP + Isopentenyldiphosphate in the cytosol. (E)-4-hydroxy-3-methylbut-2-en-1-yl diphosphate reductase (EC 1.17.1.2), encoded by tfr:BR63_04245.
- 7 Isopentenyldiphosphate + trans,trans,cis-Geranylgeranyl diphosphate -> Bactoprenyl diphosphate + 7 PPi + 7 H+ in the cytosol. Di-Trans,Poly-Cis-Decaprenyl-Diphosphate:Isopentenyl-Diphosphate (EC 2.5.1.31), encoded by gvg:HMPREF0421_20508.
- 5-diphosphomevalonate + ATP -> Isopentenyldiphosphate + ADP + Phosphate + CO2 in the cytosol. Atp:(R)-5-Diphosphomevalonate Carboxy-Lyase (Adding Atp; Isopentenyl-Diphosphate-Forming) (EC 4.1.1.33), encoded by gvg:HMPREF0421_21152.
- Mevalonic acid + 2 NAD + CoA <-> HMG-CoA + 2 NADH + 2 H+ in the cytosol. Hydroxymethylglutaryl-Coa Reductase (EC 1.1.1.88), encoded by gvg:HMPREF0421_21108.

Genes: gvg:HMPREF0421_20508, tfr:BR63_04245, gvg:HMPREF0421_21151, gvg:HMPREF0421_20604, gvg:HMPREF0421_21152, gvg:HMPREF0421_21108